Core_model_1_0_0_alpha (Subasree514/Flux_Simulations): ammonia assimilation cycle II
Organism: an organism or community that the file does not name
5 reactions.

- ATP + NH3 + L-Glutamate -> L-Glutamine + H+ + Pi + ADP in the cytoplasm. GLUTAMINESYN-RXN:Glutamate--ammonia ligase (EC 6.3.1.2), no gene assigned.
- L-Glutamate + ATP + NH3 -> Pi + H+ + L-Glutamine + ADP in the mitochondrion. GLUTAMINESYN-RXN:Glutamate--ammonia ligase (EC 6.3.1.2), no gene assigned.
- 2-KETOGLUTARATE + 2 H+ + L-Glutamine + 2 Reduced_ferredoxins -> 2 Oxidized_ferredoxins + 2 L-Glutamate in the plastid. GLUTAMATE-SYNTHASE-FERREDOXIN-RXN:Glutamate synthase (ferredoxin) (EC 1.4.7.1), no gene assigned.
- NH3 + ATP + L-Glutamate -> ADP + H+ + Pi + L-Glutamine in the plastid. GLUTAMINESYN-RXN:Glutamate--ammonia ligase (EC 6.3.1.2), no gene assigned.
- 2-KETOGLUTARATE + H+ + NADH + L-Glutamine -> NAD + 2 L-Glutamate in the plastid. GLUTAMATE-SYNTHASE-NADH-RXN:NIL (EC 1.4.1.14), no gene assigned.